Carbohydrates and related molecules in an organism or community that the file does not name
Subsystem of SRR9219833.asm1 (Gibbons-Lab/2021_microbiome_course_data), a genome-scale metabolic model of an organism or community that the file does not name. It holds 7 reactions and 6 genes.
The model file names no subsystems; reactions are grouped by the subsystem or pathway that their identifiers have in BiGG, VMH, KEGG or MetaCyc, so a group may be only a fragment of its pathway.

1. Alpha amylase, EC 3.2.1.1
   Starch -> Dextrin  (extracellular space)
   Genes: k141_38_63
   MetaNetX MNXR95154

2. Arabinose reductase, EC 1.1.1.2, 1.1.1.21
   L-Arabinose + H+ + Nicotinamide adenine dinucleotide phosphate - reduced <-> L Arabinitol + Nicotinamide adenine dinucleotide phosphate  (cytosol)
   Genes: k141_41_46
   MetaNetX MNXR95911

3. Gluconokinase, EC 2.7.1.12
   ATP + D Gluconate <-> 6-Phospho-D-gluconate + ADP + H+  (cytosol)
   Rhea 19433, 19434; KEGG R01737; MetaNetX MNXR100390

4. Alpha N arabinofuranosidase
   Alpha L Arabinan + 3 H2O -> 3 L-Arabinose  (extracellular space)
   Genes: k141_16_3 or k141_37_29
   MetaNetX MNXR100955

5. Methyl cis aconitase
   2-Methylcitrate <-> Methylisocitrate  (cytosol)
   MetaNetX MNXR95385

6. Maltodextrin glucosidase  dextrin
   Dextrin + 2 H2O -> 2 D-Glucose  (cytosol)
   Genes: k141_26_5
   MetaNetX MNXR101624

7. Tartrate decarboxylase, EC 4.1.1.73
   H+ + L-tartrate -> CO2 + (R)-Glycerate  (cytosol)
   Genes: k141_38_53
   Rhea 13317, 13318; KEGG R01751; MetaNetX MNXR104719